gamma-resorcylate degradation II in an organism or community that the file does not name
Subsystem of Andres (Talon-Jost/SynCom), a genome-scale metabolic model of an organism or community that the file does not name. It holds 3 reactions and 20 genes.

1. 3-oxoadipate:NAD+ oxidoreductase (rxn02141_c0), EC 1.3.1.32
   H+ + NADH + Maleylacetate => NAD + 3-Oxoadipate  (cytosol)
   Genes: gnl_DSMZ_unitig_0_quiver_consensus_1266793_1265372 or gnl_DSMZ_unitig_0_quiver_consensus_1271623_1270190 or gnl_DSMZ_unitig_0_quiver_consensus_2336076_2337554 or gnl_DSMZ_unitig_0_quiver_consensus_240754_242169 or gnl_DSMZ_unitig_0_quiver_consensus_2675802_2677316 or gnl_DSMZ_unitig_0_quiver_consensus_3129301_3130752 or gnl_DSMZ_unitig_0_quiver_consensus_3474543_3475964 or gnl_DSMZ_unitig_0_quiver_consensus_3929091_3930542 or gnl_DSMZ_unitig_0_quiver_consensus_398718_397255 or gnl_DSMZ_unitig_0_quiver_consensus_4062040_4060589 or gnl_DSMZ_unitig_0_quiver_consensus_4098407_4096932 or gnl_DSMZ_unitig_0_quiver_consensus_4192404_4190944 or gnl_DSMZ_unitig_0_quiver_consensus_4339104_4340543 or gnl_DSMZ_unitig_0_quiver_consensus_4456542_4457891 or gnl_DSMZ_unitig_0_quiver_consensus_5575893_5574460 or gnl_DSMZ_unitig_0_quiver_consensus_5932829_5931387 or gnl_DSMZ_unitig_0_quiver_consensus_6231957_6233459 or gnl_DSMZ_unitig_0_quiver_consensus_6529508_6530965 or gnl_DSMZ_unitig_0_quiver_consensus_6859512_6858040 or gnl_DSMZ_unitig_0_quiver_consensus_839533_840981
   KEGG R02988; MetaNetX MNXR107871

2. 3-oxoadipate:NADP+ oxidoreductase (rxn02142_c0), EC 1.3.1.32
   H+ + NADPH + Maleylacetate => NADP + 3-Oxoadipate  (cytosol)
   Genes: gnl_DSMZ_unitig_0_quiver_consensus_1266793_1265372 or gnl_DSMZ_unitig_0_quiver_consensus_1271623_1270190 or gnl_DSMZ_unitig_0_quiver_consensus_2336076_2337554 or gnl_DSMZ_unitig_0_quiver_consensus_240754_242169 or gnl_DSMZ_unitig_0_quiver_consensus_2675802_2677316 or gnl_DSMZ_unitig_0_quiver_consensus_3129301_3130752 or gnl_DSMZ_unitig_0_quiver_consensus_3474543_3475964 or gnl_DSMZ_unitig_0_quiver_consensus_3929091_3930542 or gnl_DSMZ_unitig_0_quiver_consensus_398718_397255 or gnl_DSMZ_unitig_0_quiver_consensus_4062040_4060589 or gnl_DSMZ_unitig_0_quiver_consensus_4098407_4096932 or gnl_DSMZ_unitig_0_quiver_consensus_4192404_4190944 or gnl_DSMZ_unitig_0_quiver_consensus_4339104_4340543 or gnl_DSMZ_unitig_0_quiver_consensus_4456542_4457891 or gnl_DSMZ_unitig_0_quiver_consensus_5575893_5574460 or gnl_DSMZ_unitig_0_quiver_consensus_5932829_5931387 or gnl_DSMZ_unitig_0_quiver_consensus_6231957_6233459 or gnl_DSMZ_unitig_0_quiver_consensus_6529508_6530965 or gnl_DSMZ_unitig_0_quiver_consensus_6859512_6858040 or gnl_DSMZ_unitig_0_quiver_consensus_839533_840981
   KEGG R02989; MetaNetX MNXR107872

3. maleylacetate reductase (rxn16086_c0), EC 1.3.1.32
   H+ + NADH + 5-Methylmaleylacetate => NAD + 2-Methyl-3-oxoadipate  (cytosol)
   Genes: gnl_DSMZ_unitig_0_quiver_consensus_1266793_1265372 or gnl_DSMZ_unitig_0_quiver_consensus_1271623_1270190 or gnl_DSMZ_unitig_0_quiver_consensus_2336076_2337554 or gnl_DSMZ_unitig_0_quiver_consensus_240754_242169 or gnl_DSMZ_unitig_0_quiver_consensus_2675802_2677316 or gnl_DSMZ_unitig_0_quiver_consensus_3129301_3130752 or gnl_DSMZ_unitig_0_quiver_consensus_3474543_3475964 or gnl_DSMZ_unitig_0_quiver_consensus_3929091_3930542 or gnl_DSMZ_unitig_0_quiver_consensus_398718_397255 or gnl_DSMZ_unitig_0_quiver_consensus_4062040_4060589 or gnl_DSMZ_unitig_0_quiver_consensus_4098407_4096932 or gnl_DSMZ_unitig_0_quiver_consensus_4192404_4190944 or gnl_DSMZ_unitig_0_quiver_consensus_4339104_4340543 or gnl_DSMZ_unitig_0_quiver_consensus_4456542_4457891 or gnl_DSMZ_unitig_0_quiver_consensus_5575893_5574460 or gnl_DSMZ_unitig_0_quiver_consensus_5932829_5931387 or gnl_DSMZ_unitig_0_quiver_consensus_6231957_6233459 or gnl_DSMZ_unitig_0_quiver_consensus_6529508_6530965 or gnl_DSMZ_unitig_0_quiver_consensus_6859512_6858040 or gnl_DSMZ_unitig_0_quiver_consensus_839533_840981

Genes: gnl_DSMZ_unitig_0_quiver_consensus_1266793_1265372, gnl_DSMZ_unitig_0_quiver_consensus_1271623_1270190, gnl_DSMZ_unitig_0_quiver_consensus_2336076_2337554, gnl_DSMZ_unitig_0_quiver_consensus_240754_242169, gnl_DSMZ_unitig_0_quiver_consensus_2675802_2677316, gnl_DSMZ_unitig_0_quiver_consensus_3129301_3130752, gnl_DSMZ_unitig_0_quiver_consensus_3474543_3475964, gnl_DSMZ_unitig_0_quiver_consensus_3929091_3930542, gnl_DSMZ_unitig_0_quiver_consensus_398718_397255, gnl_DSMZ_unitig_0_quiver_consensus_4062040_4060589, gnl_DSMZ_unitig_0_quiver_consensus_4098407_4096932, gnl_DSMZ_unitig_0_quiver_consensus_4192404_4190944, gnl_DSMZ_unitig_0_quiver_consensus_4339104_4340543, gnl_DSMZ_unitig_0_quiver_consensus_4456542_4457891, gnl_DSMZ_unitig_0_quiver_consensus_5575893_5574460, gnl_DSMZ_unitig_0_quiver_consensus_5932829_5931387, gnl_DSMZ_unitig_0_quiver_consensus_6231957_6233459, gnl_DSMZ_unitig_0_quiver_consensus_6529508_6530965, gnl_DSMZ_unitig_0_quiver_consensus_6859512_6858040, gnl_DSMZ_unitig_0_quiver_consensus_839533_840981